Glycine, serine, alanine, and threonine metabolism in Lactobacillus paracasei T71499
Subsystem of AGORA2 Lactobacillus paracasei T71499, a genome-scale metabolic model of Lactobacillus paracasei T71499, version 2.01. It holds 18 reactions and 23 genes.
Reactions are grouped by the subsystem they have in other AGORA2 strains.

1. aspartate kinase, irreversible
   L-aspartate + ATP -> 4-Phospho-L-aspartate + ADP  (cytoplasm)
   Genes: 1051658.3.103.peg or 1051658.3.2169.peg

2. aspartate-semialdehyde dehydrogenase, EC 1.2.1.11
   L-Aspartate 4-semialdehyde + NADP+ + phosphate <-> 4-Phospho-L-aspartate + H+ + NADPH  (cytoplasm)
   Genes: 1051658.3.105_2.peg
   MetaNetX MNXR832

3. Choline sulfate sulfohydrolase, EC 3.1.6.6
   Choline sulfate + H2O -> Choline + H+ + sulfate  (cytoplasm)
   Genes: WP_003586704.1 or LCAT71499_RS12770
   MetaNetX MNXR1156

4. choline dehydrogenase, EC 1.1.1.-, 1.1.1.1
   Choline + NAD+ -> betaine aldehyde + H+ + NADH  (cytoplasm)
   Genes: LCAT71499_RS03495 or LCAT71499_RS10050 or WP_003569211.1 or LCAT71499_RS00995
   Rhea 33054; KEGG R08557; MetaNetX MNXR96697

5. glycine cleavage complex, EC 2.1.2.10
   S-Aminomethyldihydrolipoylprotein + 5,6,7,8-Tetrahydrofolate -> Dihydrolipolprotein + 5,10-Methylenetetrahydrofolate + Ammonium  (cytoplasm)
   Genes: (LCAT71499_RS08195 and unknown gene) or WP_003591077.1 or WP_003591075.1 or LCAT71499_RS05295 or LCAT71499_RS05300
   MetaNetX MNXR82977

6. glycine-cleavage complex, EC 1.8.1.4
   Dihydrolipolprotein + NAD+ -> H+ + Lipoylprotein + NADH  (cytoplasm)
   Genes: (unknown gene and LCAT71499_RS08195) or unknown genes and LCAT71499_RS08195)
   MetaNetX MNXR2572

7. Glycine Hydroxymethyltransferase, Reversible, EC 2.1.2.1
   L-serine + 5,6,7,8-Tetrahydrofolate <-> Glycine + H2O + 5,10-Methylenetetrahydrofolate  (cytoplasm)
   Genes: 1051658.3.1195.peg
   Rhea 15484; KEGG R00945; MetaNetX MNXR100142

8. glycerate dehydrogenase, EC 1.1.1.29
   H+ + 3-hydroxypyruvate + NADH <-> D-glycerate + NAD+  (cytoplasm)
   Genes: LCAT71499_RS11965 or LCAT71499_RS11965 or LCAT71499_RS11965
   MetaNetX MNXR2769

9. Glycerate dehydrogenase (NADP), EC 1.1.1.79, 1.1.1.81
   H+ + 3-hydroxypyruvate + NADPH <-> D-glycerate + NADP+  (cytoplasm)
   Genes: LCAT71499_RS11965 or LCAT71499_RS11965
   MetaNetX MNXR3016

10. homoserine dehydrogenase (NADH), EC 1.1.1.3
   L-homoserine + NAD+ <-> L-Aspartate 4-semialdehyde + H+ + NADH  (cytoplasm)
   Genes: 1051658.3.2168.peg
   MetaNetX MNXR3044

11. homoserine dehydrogenase (NADPH), EC 1.1.1.3
   L-homoserine + NADP+ <-> L-Aspartate 4-semialdehyde + H+ + NADPH  (cytoplasm)
   Genes: 1051658.3.2168.peg
   MetaNetX MNXR3045

12. homoserine kinase, EC 2.7.1.39
   ATP + L-homoserine -> ADP + H+ + O-phosphonato-L-homoserine(2-)  (cytoplasm)
   Genes: 1051658.3.2166_6.peg
   Rhea 13988; KEGG R01771; MetaNetX MNXR100737

13. Threonine Synthase, EC 4.2.3.1
   H2O + O-phosphonato-L-homoserine(2-) -> phosphate + L-threonine  (cytoplasm)
   Genes: 1051658.3.2167.peg
   KEGG R01466; MetaNetX MNXR104846

14. L-Threonine Deaminase, EC 4.3.1.19
   L-threonine -> 2-Oxobutanoate + Ammonium  (cytoplasm)
   Genes: 1051658.3.2191_2.peg
   KEGG R00996; MetaNetX MNXR104714

15. 3-Phospho-D-glycerateNAD+ 2-oxidoreductase, EC 1.1.1.95
   3-Phospho-D-glycerate + NAD+ <-> 3-phosphonatooxypyruvate(3-) + H+ + NADH  (cytoplasm)
   Genes: 1051658.3.1560.peg
   MetaNetX MNXR4184

16. Phosphoserine Transaminase, EC 2.6.1.52
   3-phosphonatooxypyruvate(3-) + L-glutamate -> 2-Oxoglutarate + O-Phospho-L-serine  (cytoplasm)
   Rhea 14332; KEGG R04173; MetaNetX MNXR103225

17. Phosphoserine Phosphatase (L-Serine), EC 3.1.3.3
   H2O + O-Phospho-L-serine -> phosphate + L-serine  (cytoplasm)
   Rhea 21211; KEGG R00582; MetaNetX MNXR103260

18. L-Serine hydro-lyase (adding homocysteine)
   Hydrogen sulfide + L-serine -> L-cysteine + H2O  (cytoplasm)
   Genes: WP_004559989.1 or LCAT71499_RS10915
   MetaNetX MNXR35532